Pyruvate metabolism in Escherichia coli PA8
Subsystem of AGORA2 Escherichia coli PA8, a genome-scale metabolic model of Escherichia coli PA8, version 2.01. It holds 24 reactions and 35 genes.

1. acetaldehyde dehydrogenase (acetylating) (ACALD), EC 1.2.1.10
   Acetaldehyde + CoA + NAD+ <=> Acetyl-CoA + H+ + NADH  (cytosol)
   Genes: ECPA8_RS08550 or ECPA8_RS15555

2. Acetyl-CoA:carbon-dioxide ligase (ADP-forming) (ACCOACL), EC 6.4.1.2
   Acetyl-CoA + Carboxybiotin-carboxyl-carrier protein => Holocarboxylase (biotin covalent bound to Lys residue of apoC) + Malonyl-CoA  (cytosol)
   Genes: ECPA8_RS21435 and ECPA8_RS09370

3. Pyruvate-flavodoxin oxidoreductase (EC 1.2.7.-) (POR4), EC 1.2.7.1
   Acetyl-CoA + CO2 + Reduced ferredoxin <=> CoA + Oxidized ferredoxin + H+ + Pyruvate  (cytosol)
   Genes: ECPA8_RS14740

4. D-Lactate Dehydrogenase (LDH_D), EC 1.1.1.28
   D-lactate + NAD+ <=> H+ + NADH + Pyruvate  (cytosol)
   Genes: ECPA8_RS11715 or ECPA8_RS14730

5. pyruvate formate lyase (PFL), EC 2.3.1.54
   CoA + Pyruvate => Acetyl-CoA + Formate  (cytosol)
   Genes: (ECPA8_RS10360 or ECPA8_RS04515 or ECPA8_RS05350) or (ECPA8_RS18020 or ECPA8_RS04520 or ECPA8_RS10355)

6. phosphotransacetylase (PTAr), EC 2.3.1.8
   Acetyl-CoA + phosphate <=> Acetyl phosphate + CoA  (cytosol)
   Genes: ECPA8_RS09465

7. acetate kinase (ACKr), EC 2.7.2.1
   Acetate + ATP <=> Acetyl phosphate + ADP  (cytosol)
   Genes: ECPA8_RS05345 or ECPA8_RS09470

8. acylphosphatase (2) (ACYP_2), EC 3.6.1.7
   Acetyl phosphate + H2O => Acetate + H+ + phosphate  (cytosol)
   Genes: ECPA8_RS10675

9. Formate-hydrogen lyase (FHL), EC 1.2.1.2, 1.12.1.2
   Formate + H+ => CO2 + Hydrogen  (cytosol)

10. pyruvate oxidase (POX), EC 1.2.2.2
   H2O + Pyruvate + Ubiquinone-8 => Acetate + CO2 + Ubiquinol-8  (cytosol)
   Genes: ECPA8_RS17755

11. 2-Oxogluterate synthase (AKGS), EC 1.2.4.2, 1.8.1.4, 2.3.1.61
   CO2 + NADH + Succinyl-CoA => 2-Oxoglutarate + CoA + NAD+  (cytosol)
   Genes: ECPA8_RS18700 or ECPA8_RS18695

12. alcohol dehydrogenase (glycerol) (ALCD19), EC 1.1.1.1
   D-Glyceraldehyde + H+ + NADH <=> Glycerol + NAD+  (cytosol)
   Genes: ECPA8_RS20510 or ECPA8_RS00020 or ECPA8_RS23565 or ECPA8_RS23130 or ECPA8_RS15555

13. Lactaldehyde Dehydrogenase (LCADi), EC 1.2.1.22
   H2O + (S)-lactaldehyde + NAD+ => 2 H+ + L-lactate + NADH  (cytosol)
   Genes: ECPA8_RS23140 or ECPA8_RS14645

14. L-Lactate dehydrogenase, irreversible (L_LACD)
   2 Ferricytochrome c + L-lactate => 2 Ferrocytochrome C + 2 H+ + Pyruvate  (cytosol)
   Genes: ECPA8_RS03370

15. L-Lactate dehydrogenase (ubiquinone) (L_LACD2), EC 1.1.2.3
   L-lactate + Ubiquinone-8 => Pyruvate + Ubiquinol-8  (cytosol)
   Genes: ECPA8_RS03370

16. L-Lactate dehydrogenase (menaquinone) (L_LACD3), EC 1.1.2.3
   L-lactate + Menaquinone 8 => Menaquinol 8 + Pyruvate  (cytosol)
   Genes: ECPA8_RS03370

17. Malic Enzyme (NADP) (ME2), EC 1.1.1.40
   L-malate + NADP+ => CO2 + NADPH + Pyruvate  (cytosol)
   Genes: ECPA8_RS08510

18. phosphoenolpyruvate carboxylase, reversible (PPCr), EC 4.1.1.31
   H+ + Oxaloacetate + phosphate <=> CO2 + H2O + Phosphoenolpyruvate  (cytosol)
   Genes: ECPA8_RS04540

19. Dihydroxyacetone phosphotransferase (DHAPT), EC 2.7.1.121
   glycerone + Phosphoenolpyruvate => Dihydroxyacetone phosphate + Pyruvate  (cytosol)
   Genes: ECPA8_RS15740 or ECPA8_RS15740 or ECPA8_RS15740 or ECPA8_RS15735 or ECPA8_RS15740 or ECPA8_RS15730

20. Methylglyoxal Synthase (MGSA), EC 4.2.3.3
   Dihydroxyacetone phosphate => methylglyoxal + phosphate  (cytosol)
   Genes: ECPA8_RS10645

21. Lactoylglutathione Lyase (LGTHL), EC 4.4.1.5
   Reduced glutathione + methylglyoxal => (R)-S-lactoylglutathionate(1-)  (cytosol)
   Genes: ECPA8_RS13715

22. Hydroxyacylglutathione Hydrolase (GLYOX), EC 3.1.2.6
   H2O + (R)-S-lactoylglutathionate(1-) => Reduced glutathione + H+ + D-lactate  (cytosol)
   Genes: ECPA8_RS21320

23. D-Lactate dehydrogenase irreversible (D_LACD), EC 1.1.2.4, 1.1.2.5
   2 Ferricytochrome c + D-lactate => 2 Ferrocytochrome C + 2 H+ + Pyruvate  (cytosol)
   Genes: ECPA8_RS11715 or ECPA8_RS14730

24. D-lactate dehydrogenase (LDH_D2), EC 1.1.2.4
   D-lactate + Ubiquinone-8 => Pyruvate + Ubiquinol-8  (cytosol)
   Genes: ECPA8_RS14730 or ECPA8_RS11715

Genes: ECPA8_RS08550, ECPA8_RS15555, ECPA8_RS21435, ECPA8_RS09370, ECPA8_RS05345, ECPA8_RS09470, ECPA8_RS10675, ECPA8_RS18700, ECPA8_RS18695, ECPA8_RS20510, ECPA8_RS00020, ECPA8_RS23565, ECPA8_RS23130, ECPA8_RS15740, ECPA8_RS15735, ECPA8_RS15730, ECPA8_RS11715, ECPA8_RS14730, ECPA8_RS21320, ECPA8_RS23140, ECPA8_RS14645, ECPA8_RS13715, ECPA8_RS03370, ECPA8_RS08510, ECPA8_RS10645, ECPA8_RS10360, ECPA8_RS04515, ECPA8_RS05350, ECPA8_RS18020, ECPA8_RS04520, ECPA8_RS10355, ECPA8_RS14740, ECPA8_RS17755, ECPA8_RS04540, ECPA8_RS09465